beta-alanine biosynthesis II in an organism or community that the file does not name
Subsystem of bin_196 (David-Lee86/min-com-choc), a genome-scale metabolic model of an organism or community that the file does not name. It holds 6 reactions and 4 genes.

- 3-hydroxypropanoyl-CoA ⇌ acryloyl-CoA + H2O in the cytosol. 3-Hydroxypropionyl-CoA hydro-lyase, no gene assigned.
- CoA + propanoate + ATP → propanoyl-CoA + diphosphate + AMP in the cytosol. propionate-CoA ligase, encoded by (bin_196_contig131_7537_8514_-) or (bin_196_contig131_9017_9214_-) or (bin_196_contig131_8519_8944_-).
- propanoyl-CoA + an oxidized electron-transfer flavoprotein + H+ → acryloyl-CoA + a reduced electron-transfer flavoprotein in the cytosol. PROPCOASYN-RXN, no gene assigned.
- 3-hydroxypropanoyl-CoA + H2O → H+ + 3-hydroxypropanoate + CoA in the cytosol. rxn02261, no gene assigned.
- 3-hydroxypropanoate + NAD+ ⇌ 3-oxopropanoate + NADH + H+ in the cytosol. 3-hydroxypropanoate:NAD+ oxidoreductase, no gene assigned.
- 3-oxopropanoate + L-alanine ⇌ β-alanine + pyruvate in the cytosol. L-Alanine:3-oxopropanoate aminotransferase, encoded by bin_196_contig136_8238_9425_+.

Genes: bin_196_contig131_7537_8514_-, bin_196_contig131_9017_9214_-, bin_196_contig131_8519_8944_-, bin_196_contig136_8238_9425_+